Lysine metabolism in Bacillus cereus VD022
Subsystem of AGORA2 Bacillus cereus VD022, a genome-scale metabolic model of Bacillus cereus VD022, version 2.01. It holds 17 reactions and 36 genes.

- L-3-Aminobutyryl-CoA + proton → crotonoyl-CoA(4-) + Ammonium in the cytosol. 3-aminobutyryl-CoA ammonia-lyase (EC 4.3.1.14), encoded by WP_000658547.1. MetaNetX MNXR93777.
- N2-Acetyl-L-aminoadipyl-delta-phosphate + Nicotinamide adenine dinucleotide phosphate - reduced → N2-Acetyl-L-aminoadipate semialdehyde + Nicotinamide adenine dinucleotide phosphate + hydrogenphosphate in the cytosol. Lysine biosynthesis AAA pathway 2/AcetylCoA to Lysine, encoded by IC1_RS05925 or IC1_RS12720 or WP_000591707.1 or WP_000414849.1. MetaNetX MNXR22677.
- Water + Lysopine + Nicotinamide adenine dinucleotide phosphate ⇌ proton + L-lysine + Nicotinamide adenine dinucleotide phosphate - reduced + Pyruvate in the cytosol. N2-(D-1-carboxylethyl)-L-lysine:NADP+ oxidoreductase (L-lysine-forming), encoded by WP_000956241.1 or IC1_RS03995 or WP_000360722.1 or IC1_RS09920 or IC1_RS30380 or WP_001041290.1 or IC1_RS09215 or WP_000027241.1.
- L-lysine ⇌ (3S)-3,6-Diaminohexanoate in the cytosol. Lysine 2,3-aminomutase (EC 5.4.3.2), encoded by WP_000902145.1 or IC1_RS13245. MetaNetX MNXR3345.
- proton + L-lysine → 1,5-Diaminopentane + Carbon dioxide in the cytosol. lysine decarboxylase (EC 4.1.1.18), encoded by WP_000084895.1 or IC1_RS04875 or WP_001073008.1. MetaNetX MNXR3346.
- Water + L-lysine + O2 → L-allysine + Hydrogen peroxide + Ammonium in the cytosol. L-lysine:oxygen 6-oxidoreductase (deaminating), encoded by IC1_RS10650.
- Water + Nicotinamide adenine dinucleotide + L-saccharopinate(1-) ⇌ L-allysine + L-glutamate + proton + Nicotinamide adenine dinucleotide - reduced in the cytosol. N6-(L-1,3-Dicarboxypropyl)-L-lysine:NAD+ oxidoreductase, encoded by WP_000862157.1. MetaNetX MNXR70279.
- L-glutamate + Water + proton + 2,3,4,5-Tetrahydrodipicolinate → LL-2,6-Diaminoheptanedioate + 2-Oxoglutarate in the cytosol. L,L-diaminopimelate aminotransferase (irreversible), encoded by 718223.3.978.peg.
- LL-2,6-Diaminoheptanedioate ⇌ meso-2,6-Diaminoheptanedioate in the cytosol. diaminopimelate epimerase (EC 5.1.1.7), encoded by WP_000361283.1 or IC1_RS26810 or WP_000077408.1. MetaNetX MNXR1432.
- meso-2,6-Diaminoheptanedioate + proton → Carbon dioxide + L-lysine in the cytosol. diaminopimelate decarboxylase (EC 4.1.1.20), encoded by 718223.3.1974_21.peg or 718223.3.2382_21.peg or 718223.3.2693_22.peg. MetaNetX MNXR1430.
- 2-Oxoglutarate + N6-Acetyl-LL-2,6-diaminoheptanedioate ⇌ N Acetyl L 2 amino 6 oxopimelate + L-glutamate in the cytosol. Acetyl-L,L-diaminopimelate aminotransferase (EC 2.6.1.-), encoded by 718223.3.979.peg. MetaNetX MNXR36038.
- L-Aspartate 4-semialdehyde + Pyruvate ⇌ 4-hydroxy-tetrahydrodipicolinate + Water + proton in the cytosol. 4-hydroxy-tetrahydrodipicolinate synthase, encoded by 718223.3.1214.peg.
- 4-hydroxy-tetrahydrodipicolinate + proton + Nicotinamide adenine dinucleotide - reduced ⇌ Water + Nicotinamide adenine dinucleotide + 2,3,4,5-Tetrahydrodipicolinate in the cytosol. 4-hydroxy-tetrahydrodipicolinate reductase, encoded by 718223.3.3633.peg.
- D-lysine ⇌ 2,5-Diaminohexanoate in the cytosol. D-2,6-Diaminohexanoic acid 5,6-aminomutase, encoded by WP_002083596.1 or WP_000712938.1.
- Water + N6-Acetyl-LL-2,6-diaminoheptanedioate → LL-2,6-Diaminoheptanedioate + Acetate in the cytosol. N-acetyl-L,L-diaminopimelate deacetylase irreversible, encoded by 718223.3.5530_17.peg.
- 2-Oxocarboxylate + D-lysine ⇌ 6-amino-2-oxohexanoic acid + D-Amino acid + proton in the cytosol. D-Lysine:2-oxocarboxylate aminotransferase, encoded by WP_000312919.1 or WP_000648395.1.
- 2-oxoadipate(2-) + Nicotinamide adenine dinucleotide + Ammonium ⇌ 2-aminomuconate(2-) + Water + proton + Nicotinamide adenine dinucleotide - reduced in the cytosol. rxn01421, encoded by WP_000259555.1.